Stanieria-Cyanosphaera (paromita98/RECONSTRUCTION-OF-GENOME-SCALE-METABOLIC-MODEL): pentachlorophenol degradation
Organism: Stanieria cyanosphaera
4 reactions and 4 genes.

1. 3-oxoadipate:NAD+ oxidoreductase, EC 1.3.1.32
   H+ + NADH + Maleylacetate -> NAD + 3-Oxoadipate  (cytosol)
   Genes: NC_019748_1_2866264_2867790 or NC_019748_1_561529_562899
   KEGG R02988; MetaNetX MNXR107871

2. 3-oxoadipate:NADP+ oxidoreductase, EC 1.3.1.32
   H+ + NADPH + Maleylacetate -> NADP + 3-Oxoadipate  (cytosol)
   Genes: NC_019748_1_2866264_2867790 or NC_019748_1_561529_562899
   KEGG R02989; MetaNetX MNXR107872

3. rxn03702, EC 1.8.5.7
   2 GSH + Tetrachlorohydroquinone <-> H+ + Oxidized glutathione + Cl- + 2,3,6-Trichlorohydroquinone  (cytosol)
   Genes: NC_019748_1_210651_211547 or NC_019748_1_513508_514452
   KEGG R05402; MetaNetX MNXR109550

4. maleylacetate reductase, EC 1.3.1.32
   H+ + NADH + 5-Methylmaleylacetate -> NAD + 2-Methyl-3-oxoadipate  (cytosol)
   Genes: NC_019748_1_2866264_2867790 or NC_019748_1_561529_562899

Genes: NC_019748_1_2866264_2867790, NC_019748_1_561529_562899, NC_019748_1_210651_211547, NC_019748_1_513508_514452